# Biosynthesis of cofactors - Borreliella burgdorferi JD1
KEGG pathway bbj01240
Organism: Borreliella burgdorferi JD1 (Prokaryotes > Bacteria > Spirochaetota > Borreliella)
The steps and any description are KEGG's general ones. This genome's genes are matched to them by orthology.
Only part of this genome's gene assignments is listed here.
Class: Pathway map

## Coenzyme A biosynthesis, pantothenate => CoA (module M00120, complete in this genome)
1. Pantothenate => D-4'-Phosphopantothenate. Reaction R03018.
2. D-4'-Phosphopantothenate => (R)-4'-Phosphopantothenoyl-L-cysteine. CTP + D-4'-Phosphopantothenate + L-Cysteine <=> CMP + Diphosphate + (R)-4'-Phosphopantothenoyl-L-cysteine (R04231, EC 6.3.2.5). Catalysed by phosphopantothenoylcysteine decarboxylase / phosphopantothenate---cysteine ligase: coaBC (BbuJD1_0812).
3. (R)-4'-Phosphopantothenoyl-L-cysteine => Pantetheine 4'-phosphate. (R)-4'-Phosphopantothenoyl-L-cysteine <=> Pantetheine 4'-phosphate + CO2 (R03269, EC 4.1.1.36). Catalysed by phosphopantothenoylcysteine decarboxylase / phosphopantothenate---cysteine ligase: coaBC.
4. Pantetheine 4'-phosphate => Dephospho-CoA. ATP + Pantetheine 4'-phosphate <=> Diphosphate + Dephospho-CoA (R03035, EC 2.7.7.3). Catalysed by pantetheine-phosphate adenylyltransferase: coaD (BbuJD1_0702).
5. Dephospho-CoA => CoA. ATP + Dephospho-CoA <=> ADP + CoA (R00130, EC 2.7.1.24). Catalysed by dephospho-CoA kinase: coaE (BbuJD1_0547).

## Pyrimidine ribonucleotide biosynthesis, UMP => UDP/UTP,CDP/CTP (module M00052, partly present)
1. UMP <=> UDP. ATP + UMP <=> ADP + UDP (R00158, EC 2.7.4.22). Catalysed by uridylate kinase: pyrH (BbuJD1_0571).
2. UDP <=> UTP. Reaction R00156.
3. UTP => CTP. ATP + UTP + Ammonia <=> ADP + Orthophosphate + CTP (R00571, EC 6.3.4.2). Catalysed by CTP synthase: pyrG (BbuJD1_0575). Alternatively: ATP + UTP + L-Glutamine + H2O <=> ADP + Orthophosphate + CTP + L-Glutamate (R00573, EC 6.3.4.2). Catalysed by CTP synthase: pyrG.
4. CTP <=> CDP. Reaction R00570.

## Further reactions
L-Glutamate => L-Glutamyl-tRNA(Glu). tRNA(Glu) + L-Glutamate + ATP <=> L-Glutamyl-tRNA(Glu) + Diphosphate + AMP (R05578, EC 6.1.1.17). Catalysed by glutamyl-tRNA synthetase: gltX (BbuJD1_0372).
Nicotinate D-ribonucleotide => Deamino-NAD+. ATP + Nicotinate D-ribonucleotide <=> Diphosphate + Deamino-NAD+ (R03005, EC 2.7.7.18). Catalysed by nicotinate-nucleotide adenylyltransferase: nadD (BbuJD1_0782).
Deamino-NAD+ => NAD+. ATP + Deamino-NAD+ + L-Glutamine + H2O <=> AMP + Diphosphate + NAD+ + L-Glutamate (R00257, EC 6.3.5.1). Catalysed by NAD+ synthase (glutamine-hydrolysing): nadE (BbuJD1_0522).
D-Fructose 6-phosphate => D-Mannose 6-phosphate. D-Mannose 6-phosphate <=> D-Fructose 6-phosphate (R00772, EC 5.3.1.8). Catalysed by mannose-6-phosphate isomerase: manA (BbuJD1_0407).
Tetrahydrofolate => 5,10-Methylenetetrahydrofolate. 5,10-Methylenetetrahydrofolate + Glycine + H2O <=> Tetrahydrofolate + L-Serine (R00945, EC 2.1.2.1). Catalysed by glycine hydroxymethyltransferase: glyA (BbuJD1_0601).
Pyridoxal <=> Pyridoxal phosphate. ATP + Pyridoxal <=> ADP + Pyridoxal phosphate (R00174, EC 2.7.1.35). Catalysed by pyridoxine kinase: BbuJD1_0768.
L-Methionine => S-Adenosyl-L-methionine. Orthophosphate + Diphosphate + S-Adenosyl-L-methionine <=> ATP + L-Methionine + H2O (R00177, EC 2.5.1.6). Catalysed by S-adenosylmethionine synthetase: metK (BbuJD1_0376).
Nicotinate => Nicotinate D-ribonucleotide. Nicotinate D-ribonucleotide + Diphosphate + ADP + Orthophosphate <=> Nicotinate + 5-Phospho-alpha-D-ribose 1-diphosphate + ATP + H2O + H+ (R01724, EC 6.3.4.21). Catalysed by nicotinate phosphoribosyltransferase: pncB (BbuJD1_0635).
Pyridoxine <=> Pyridoxine phosphate. ATP + Pyridoxine <=> ADP + Pyridoxine phosphate (R01909, EC 2.7.1.35). Catalysed by pyridoxine kinase: BbuJD1_0768.

## Modules complete in this genome
Coenzyme A biosynthesis, pantothenate => CoA (M00120)
